filtered-Reactions.tbl (DriesClose/Validation-PaRMMoSaHN): L-tyrosine degradation III
Organism: an organism or community that the file does not name
19 reactions and 7 genes.

1. L-Tryptophan:2-oxoglutarate aminotransferase, EC 2.6.1.1, 2.6.1.57, 2.6.1.27
   2-Oxoglutarate + L-Tryptophan ⇌ L-Glutamate + Indolepyruvate  (cytosol)
   Genes: OCPOBL_04985

2. 5-Hydroxy-L-tryptophan:2-oxoglutarate aminotransferase, EC 2.6.1.1, 2.6.1.57, 2.6.1.27
   2-Oxoglutarate + 5-Hydroxy-L-tryptophan ⇌ L-Glutamate + 5-Hydroxyindolepyruvate  (cytosol)
   Genes: OCPOBL_04985

3. Ethanol:NAD+ oxidoreductase, EC 1.1.1.1
   NAD + Ethanol ⇌ H+ + NADH + Acetaldehyde  (cytosol)
   Genes: OCPOBL_06535 or OCPOBL_15640

4. Glycerol:NAD+ oxidoreductase, EC 1.1.1.1
   NAD + Glycerol ⇌ H+ + NADH + D-Glyceraldehyde  (cytosol)
   Genes: OCPOBL_06535 or OCPOBL_15640 or OCPOBL_23490

5. Retinol:NAD+ oxidoreductase, EC 1.1.1.1
   NAD + Retinol ⇌ H+ + NADH + Retinal  (cytosol)
   Genes: OCPOBL_06535 or OCPOBL_15640

6. Propane-1,3-diol:NAD+ 1-oxidoreductase, EC 1.1.1.1
   H+ + NADH + Propanal ⇌ NAD + Optal  (cytosol)
   Genes: OCPOBL_06535 or OCPOBL_10960 or OCPOBL_14770 or OCPOBL_15640 or OCPOBL_18875

7. Phenylethylalcohol:NAD+ oxidoreductase, EC 1.1.1.1
   NAD + 2-phenylethanol ⇌ H+ + NADH + alpha-Tolualdehyde  (cytosol)
   Genes: OCPOBL_06535 or OCPOBL_15640

8. 4-Hydroxyphenylethanol:NAD+ oxidoreductase, EC 1.1.1.1
   NAD + Tyrosol ⇌ H+ + NADH + 4-Hydroxyphenylacetaldehyde  (cytosol)
   Genes: OCPOBL_06535 or OCPOBL_15640

9. rxn03282, EC 1.1.1.1
   NAD + 5beta-Cholestane-3alpha,7alpha,26-triol ⇌ H+ + NADH + 3alpha,7alpha-Dihydroxy-5beta-cholestan-26-al  (cytosol)
   Genes: OCPOBL_06535 or OCPOBL_15640

10. 3,4-Dihydroxyphenylethyleneglycol:NAD+ oxidoreductase, EC 1.1.1.1
   NAD + 3,4-Dihydroxyphenylethyleneglycol ⇌ H+ + NADH + 3,4-Dihydroxymandelaldehyde  (cytosol)
   Genes: OCPOBL_06535 or OCPOBL_15640

11. 3-Methylbutanol:NAD(P) oxidoreductase, EC 1.1.1.1
   NAD + Isoamyl alcohol ⇌ H+ + NADH + 3-Methylbutanal  (cytosol)
   Genes: OCPOBL_06535 or OCPOBL_15640

12. 1-hydroxymethylnaphthalene:NAD+ oxidoreductase, EC 1.1.1.1
   NAD + 1-Naphthalenemethanol ⇌ H+ + NADH + 1-Naphthaldehyde  (cytosol)
   Genes: OCPOBL_06535 or OCPOBL_15640

13. (2-naphthyl)methanol:NAD+ oxidoreductase, EC 1.1.1.1
   NAD + (2-Naphthyl)methanol ⇌ H+ + NADH + 2-Naphthaldehyde  (cytosol)
   Genes: OCPOBL_06535 or OCPOBL_15640

14. Trichloroethanol:NAD+ oxidoreductase, EC 1.1.1.1
   H+ + NADH + Chloral hydrate → H2O + NAD + Trichloroethanol  (cytosol)
   Genes: OCPOBL_06535 or OCPOBL_15640

15. alcophosphamide:NAD+ oxidoreductase, EC 1.1.1.1
   H+ + NADH + Aldophosphamide ⇌ NAD + Alcophosphamide  (cytosol)
   Genes: OCPOBL_06535 or OCPOBL_15640

16. 2-phenyl-1,3-propanediol monocarbamate:NAD+ oxidoreductase, EC 1.1.1.1
   NAD + 2-Phenyl-1,3-propanediol monocarbamate ⇌ H+ + NADH + 3-Carbamoyl-2-phenylpropionaldehyde  (cytosol)
   Genes: OCPOBL_06535 or OCPOBL_15640

17. 4-hydroxy-5-phenyltetrahydro-1,3-oxazin-2-one:NAD+ oxidoreductase, EC 1.1.1.1
   NAD + 4-Hydroxy-5-phenyltetrahydro-1,3-oxazin-2-one ⇌ H+ + NADH + 5-Phenyl-1,3-oxazinane-2,4-dione  (cytosol)
   Genes: OCPOBL_06535 or OCPOBL_15640

18. trans-3-Chloro-2-propene-1-ol:NAD+ oxidoreductase, EC 1.1.1.1
   NAD + trans-3-Chloro-2-propene-1-ol ⇌ H+ + NADH + 3-Chloroallyl aldehyde  (cytosol)
   Genes: OCPOBL_06535 or OCPOBL_15640

19. cis-3-Chloro-2-propene-1-ol:NAD+ oxidoreductase, EC 1.1.1.1
   NAD + cis-3-Chloro-2-propene-1-ol ⇌ H+ + NADH + cis-3-Chloroallyl aldehyde  (cytosol)
   Genes: OCPOBL_06535 or OCPOBL_15640

Genes: OCPOBL_04985, OCPOBL_06535, OCPOBL_15640, OCPOBL_23490, OCPOBL_10960, OCPOBL_14770, OCPOBL_18875